Ribosome - Enterobacter sp. SES19
KEGG pathway ente03010
Organism: Enterobacter sp. SES19 (Prokaryotes > Bacteria > Enterobacteria > Enterobacter)
Derived from the reference map by orthology, which does not show that the pathway is active here.
Only part of this genome's gene assignments is listed here.
Class: Genetic Information Processing > Translation

[Genes]
- rplA (GXP72_01160): large subunit ribosomal protein L1 [K02863]
- rplJ (GXP72_01165): large subunit ribosomal protein L10 [K02864]
- rplK (GXP72_01155): large subunit ribosomal protein L11 [K02867]
- rplM (GXP72_20425): 50S ribosomal protein L13 [K02871]
- rplN (GXP72_20820): large subunit ribosomal protein L14 [K02874]
- rplO (GXP72_20775): large subunit ribosomal protein L15 [K02876]
- rplP (GXP72_20835): large subunit ribosomal protein L16 [K02878]
- rplQ (GXP72_20740): large subunit ribosomal protein L17 [K02879]
- rplR (GXP72_20790): large subunit ribosomal protein L18 [K02881]
- rplT (GXP72_09335): large subunit ribosomal protein L20 [K02887]
- rplU (GXP72_20230): large subunit ribosomal protein L21 [K02888]
- rplV (GXP72_20845): large subunit ribosomal protein L22 [K02890]
- rplW (GXP72_20860): large subunit ribosomal protein L23 [K02892]
- rplX (GXP72_20815): large subunit ribosomal protein L24 [K02895]
- rplY (GXP72_15710): large subunit ribosomal protein L25 [K02897]
- rpmA (GXP72_20225): large subunit ribosomal protein L27 [K02899]
- rpmB (GXP72_00630): large subunit ribosomal protein L28 [K02902]
- rpmC (GXP72_20830): large subunit ribosomal protein L29 [K02904]
- rplC (GXP72_20870): large subunit ribosomal protein L3 [K02906]
- rpmD (GXP72_20780): large subunit ribosomal protein L30 [K02907]
- rpmF (GXP72_08705): large subunit ribosomal protein L32 [K02911]
- rpmG (GXP72_00635): large subunit ribosomal protein L33 [K02913]
- rpmH (GXP72_00215): large subunit ribosomal protein L34 [K02914]
- rpmI (GXP72_09330): large subunit ribosomal protein L35 [K02916]
- rpmJ (GXP72_05155): large subunit ribosomal protein L36 [K02919]
- rpmJ (GXP72_20765): large subunit ribosomal protein L36 [K02919]
- rplE (GXP72_20810): large subunit ribosomal protein L5 [K02931]
- rplL (GXP72_01170): large subunit ribosomal protein L7/L12 [K02935]
- rplI (GXP72_02260): large subunit ribosomal protein L9 [K02939]
- rpsA (GXP72_07575): small subunit ribosomal protein S1 [K02945]
- rpsK (GXP72_20755): small subunit ribosomal protein S11 [K02948]
- rpsL (GXP72_20910): small subunit ribosomal protein S12 [K02950]
- rpsM (GXP72_20760): small subunit ribosomal protein S13 [K02952]
- rpsN (GXP72_20805): small subunit ribosomal protein S14 [K02954]
- rpsO (GXP72_20120): small subunit ribosomal protein S15 [K02956]
- rpsP (GXP72_17520): small subunit ribosomal protein S16 [K02959]
- rpsQ (GXP72_20825): small subunit ribosomal protein S17 [K02961]
- rpsR (GXP72_02255): small subunit ribosomal protein S18 [K02963]
- rpsS (GXP72_20850): small subunit ribosomal protein S19 [K02965]
- rpsB (GXP72_04085): small subunit ribosomal protein S2 [K02967]
- rpsU (GXP72_19515): small subunit ribosomal protein S21 [K02970]
- rpsC (GXP72_20840): small subunit ribosomal protein S3 [K02982]
- rpsD (GXP72_20750): small subunit ribosomal protein S4 [K02986]
- rpsE (GXP72_20785): small subunit ribosomal protein S5 [K02988]
- rpsF (GXP72_02245): small subunit ribosomal protein S6 [K02990]
- rpsG (GXP72_20905): small subunit ribosomal protein S7 [K02992]
- rpsH (GXP72_20800): small subunit ribosomal protein S8 [K02994]
- rpsI (GXP72_20420): small subunit ribosomal protein S9 [K02996]
